# Biosynthesis of cofactors - Campylobacter ornithocola
KEGG pathway coj01240
Organism: Campylobacter ornithocola (Prokaryotes > Bacteria > Campylobacterota > Campylobacter)
Genes are placed on KEGG's reference pathway by orthology. The organism may not use every step.
Class: Pathway map

## Heme biosynthesis, plants and bacteria, glutamate => heme (module M00121, complete in this genome)
Step 1: L-Glutamate => L-Glutamyl-tRNA(Glu). tRNA(Glu) + L-Glutamate + ATP <=> L-Glutamyl-tRNA(Glu) + Diphosphate + AMP (R05578, EC 6.1.1.17, 6.1.1.24). Catalysed by glutamyl-tRNA synthetase: gltX2 (CORN_1365); nondiscriminating glutamyl-tRNA synthetase: gltX1 (CORN_0807).
Step 2: L-Glutamyl-tRNA(Glu) => (S)-4-Amino-5-oxopentanoate. L-Glutamyl-tRNA(Glu) + NADPH + H+ <=> (S)-4-Amino-5-oxopentanoate + tRNA(Glu) + NADP+ (R04109, EC 1.2.1.70). Catalysed by glutamyl-tRNA reductase: hemA (CORN_0869).
Step 3: (S)-4-Amino-5-oxopentanoate => 5-Aminolevulinate. 5-Aminolevulinate <=> (S)-4-Amino-5-oxopentanoate (R02272, EC 5.4.3.8). Catalysed by glutamate-1-semialdehyde 2,1-aminomutase: hemL (CORN_0601).
Step 4: 5-Aminolevulinate => Porphobilinogen. 2 5-Aminolevulinate <=> Porphobilinogen + 2 H2O (R00036, EC 4.2.1.24). Catalysed by porphobilinogen synthase: hemB (CORN_1200).
Step 5: Porphobilinogen => Hydroxymethylbilane. 4 Porphobilinogen + H2O <=> Hydroxymethylbilane + 4 Ammonia (R00084, EC 2.5.1.61). Catalysed by hydroxymethylbilane synthase: hemC (CORN_0866).
Step 6: Hydroxymethylbilane => Uroporphyrinogen III. Hydroxymethylbilane <=> Uroporphyrinogen III + H2O (R03165, EC 4.2.1.75). Catalysed by uroporphyrinogen-III synthase: hemD (CORN_1191).
Step 7: Uroporphyrinogen III => Coproporphyrinogen III. Uroporphyrinogen III <=> Coproporphyrinogen III + 4 CO2 (R03197, EC 4.1.1.37). Catalysed by uroporphyrinogen decarboxylase: hemE (CORN_0551).
Step 8: Coproporphyrinogen III => Protoporphyrinogen IX. Coproporphyrinogen III + 2 S-Adenosyl-L-methionine <=> Protoporphyrinogen IX + 2 CO2 + 2 L-Methionine + 2 5'-Deoxyadenosine (R06895, EC 1.3.98.3). Catalysed by oxygen-independent coproporphyrinogen III oxidase: hemN2 (CORN_1202).
Step 9: Protoporphyrinogen IX => Protoporphyrin. Protoporphyrinogen IX + 3 Acceptor <=> Protoporphyrin + 3 Reduced acceptor (R12605, EC 1.3.99.-). Catalysed by protoporphyrinogen IX oxidase: CORN_1646.
Step 10: Protoporphyrin => Heme. Protoporphyrin + Fe2+ <=> Heme + 2 H+ (R00310, EC 4.98.1.1). Catalysed by protoporphyrin/coproporphyrin ferrochelatase: hemH (CORN_1136).

## Pyrimidine ribonucleotide biosynthesis, UMP => UDP/UTP,CDP/CTP (module M00052, complete in this genome)
Step 1: UMP <=> UDP. ATP + UMP <=> ADP + UDP (R00158, EC 2.7.4.22). Catalysed by uridylate kinase: pyrH (CORN_0695).
Step 2: UDP <=> UTP. ATP + UDP <=> ADP + UTP (R00156, EC 2.7.4.6). Catalysed by nucleoside-diphosphate kinase: ndk (CORN_1411).
Step 3: UTP => CTP. ATP + UTP + Ammonia <=> ADP + Orthophosphate + CTP (R00571, EC 6.3.4.2). Catalysed by CTP synthase: pyrG (CORN_0015). Alternatively: ATP + UTP + L-Glutamine + H2O <=> ADP + Orthophosphate + CTP + L-Glutamate (R00573, EC 6.3.4.2). Catalysed by CTP synthase: pyrG.
Step 4: CTP <=> CDP. ATP + CDP <=> ADP + CTP (R00570, EC 2.7.4.6). Catalysed by nucleoside-diphosphate kinase: ndk.

## Coenzyme A biosynthesis, pantothenate => CoA (module M00120, complete in this genome)
Step 1: Pantothenate => D-4'-Phosphopantothenate. ATP + Pantothenate <=> ADP + D-4'-Phosphopantothenate (R03018, EC 2.7.1.33). Catalysed by type III pantothenate kinase: coaX (CORN_0498).
Step 2: D-4'-Phosphopantothenate => (R)-4'-Phosphopantothenoyl-L-cysteine. CTP + D-4'-Phosphopantothenate + L-Cysteine <=> CMP + Diphosphate + (R)-4'-Phosphopantothenoyl-L-cysteine (R04231, EC 6.3.2.5). Catalysed by phosphopantothenoylcysteine decarboxylase / phosphopantothenate---cysteine ligase: dfp (CORN_1044).
Step 3: (R)-4'-Phosphopantothenoyl-L-cysteine => Pantetheine 4'-phosphate. (R)-4'-Phosphopantothenoyl-L-cysteine <=> Pantetheine 4'-phosphate + CO2 (R03269, EC 4.1.1.36). Catalysed by phosphopantothenoylcysteine decarboxylase / phosphopantothenate---cysteine ligase: dfp.
Step 4: Pantetheine 4'-phosphate => Dephospho-CoA. ATP + Pantetheine 4'-phosphate <=> Diphosphate + Dephospho-CoA (R03035, EC 2.7.7.3). Catalysed by pantetheine-phosphate adenylyltransferase: coaD (CORN_0842).
Step 5: Dephospho-CoA => CoA. ATP + Dephospho-CoA <=> ADP + CoA (R00130, EC 2.7.1.24). Catalysed by dephospho-CoA kinase: coaE (CORN_0057).

## Biotin biosynthesis, pimeloyl-ACP/CoA => biotin (module M00123, complete in this genome)
Step 1: Pimeloyl-[acyl-carrier protein] => 8-Amino-7-oxononanoate. Pimeloyl-[acyl-carrier protein] + L-Alanine <=> 8-Amino-7-oxononanoate + Acyl-carrier protein + CO2 (R10124, EC 2.3.1.47). Catalysed by 8-amino-7-oxononanoate synthase: bioF (CORN_1466).
Step 2: New starting compound: Pimeloyl-CoA => 8-Amino-7-oxononanoate. Pimeloyl-CoA + L-Alanine <=> 8-Amino-7-oxononanoate + CoA + CO2 (R03210, EC 2.3.1.47). Catalysed by 8-amino-7-oxononanoate synthase: bioF.
Step 3: 8-Amino-7-oxononanoate => 7,8-Diaminononanoate. S-Adenosyl-L-methionine + 8-Amino-7-oxononanoate <=> S-Adenosyl-4-methylthio-2-oxobutanoate + 7,8-Diaminononanoate (R03231, EC 2.6.1.62). Catalysed by adenosylmethionine---8-amino-7-oxononanoate aminotransferase: bioA (CORN_1468).
Step 4: 7,8-Diaminononanoate => Dethiobiotin. ATP + 7,8-Diaminononanoate + CO2 <=> ADP + Orthophosphate + Dethiobiotin (R03182, EC 6.3.3.3). Catalysed by dethiobiotin synthetase: bioD (CORN_1469).
Step 5: Dethiobiotin => Biotin. Dethiobiotin + Sulfur donor + 2 S-Adenosyl-L-methionine + 2 e- + 2 H+ <=> Biotin + 2 L-Methionine + 2 5'-Deoxyadenosine (R01078, EC 2.8.1.6). Catalysed by biotin synthase: bioB (CORN_0164).

## Molybdenum cofactor biosynthesis, GTP => molybdenum cofactor (module M00880, complete in this genome)
Step 1: GTP => (8S)-3',8-Cyclo-7,8-dihydroguanosine 5'-triphosphate. GTP + S-Adenosyl-L-methionine + Reduced acceptor <=> (8S)-3',8-Cyclo-7,8-dihydroguanosine 5'-triphosphate + 5'-Deoxyadenosine + L-Methionine + Acceptor (R09394, EC 4.1.99.22). Catalysed by GTP 3',8-cyclase: moaA (CORN_1505).
Step 2: (8S)-3',8-Cyclo-7,8-dihydroguanosine 5'-triphosphate => Precursor Z. (8S)-3',8-Cyclo-7,8-dihydroguanosine 5'-triphosphate + H2O <=> Precursor Z + Diphosphate (R11372, EC 4.6.1.17). Catalysed by cyclic pyranopterin monophosphate synthase: moaC (CORN_0149).
Step 3: Precursor Z => Molybdopterin. Precursor Z + 2 Thiocarboxy-[sulfur-carrier protein] <=> Molybdopterin + 2 Sulfur-carrier protein (R09395, EC 2.8.1.12). Catalysed by molybdopterin synthase catalytic subunit: moaE (CORN_0354).
Step 4: Molybdopterin => Adenylated molybdopterin. ATP + Molybdopterin <=> Diphosphate + Adenylated molybdopterin (R09726, EC 2.7.7.75). Catalysed by molybdopterin adenylyltransferase: mogA (CORN_0790).
Step 5: Adenylated molybdopterin => Molybdoenzyme molybdenum cofactor. Adenylated molybdopterin + Molybdate <=> Molybdoenzyme molybdenum cofactor + AMP + H2O (R09735, EC 2.10.1.1). Catalysed by molybdopterin molybdotransferase: moeA1 (CORN_0353), moeA2 (CORN_0830).

## Menaquinone biosynthesis, modified futalosine pathway (module M00931, complete in this genome)
Step 1: Chorismate => 3-[(1-Carboxyvinyl)oxy]benzoate. Chorismate <=> 3-[(1-Carboxyvinyl)oxy]benzoate + H2O (R10666, EC 4.2.1.151). Catalysed by chorismate dehydratase: mqnA2 (CORN_1363).
Step 2: 3-[(1-Carboxyvinyl)oxy]benzoate => 6-Amino-6-deoxyfutalosine. S-Adenosyl-L-methionine + 3-[(1-Carboxyvinyl)oxy]benzoate + H2O <=> 6-Amino-6-deoxyfutalosine + L-Methionine + HCO3- (R10667, EC 2.5.1.120). Catalysed by aminodeoxyfutalosine synthase: CORN_0434.
Step 3: 6-Amino-6-deoxyfutalosine => Dehypoxanthine futalosine. 6-Amino-6-deoxyfutalosine + H2O <=> Dehypoxanthine futalosine + Adenine (R10668, EC 3.2.2.30). Catalysed by adenosylhomocysteine/aminodeoxyfutalosine nucleosidase: pfs (CORN_0207).
Step 4: Dehypoxanthine futalosine => Cyclic dehypoxanthine futalosine. Dehypoxanthine futalosine + S-Adenosyl-L-methionine <=> Cyclic dehypoxanthine futalosine + 5'-Deoxyadenosine + L-Methionine (R08588, EC 1.21.98.1). Catalysed by cyclic dehypoxanthinyl futalosine synthase: mqnC (CORN_0773).
Step 5: Cyclic dehypoxanthine futalosine => 1,4-Dihydroxy-6-naphthoate. Cyclic dehypoxanthine futalosine <=> 1,4-Dihydroxy-6-naphthoate + Glycerone (R08589, EC 4.1.99.29). Catalysed by 5,8-dihydroxy-2-naphthoate synthase: mqnD (CORN_0158).

## Adenine ribonucleotide biosynthesis, IMP => ADP,ATP (module M00049, complete in this genome)
Step 1: IMP => N6-(1,2-Dicarboxyethyl)-AMP. GTP + IMP + L-Aspartate <=> GDP + Orthophosphate + N6-(1,2-Dicarboxyethyl)-AMP (R01135, EC 6.3.4.4). Catalysed by adenylosuccinate synthase: purA (CORN_0374).
Step 2: N6-(1,2-Dicarboxyethyl)-AMP => AMP. N6-(1,2-Dicarboxyethyl)-AMP <=> Fumarate + AMP (R01083, EC 4.3.2.2). Catalysed by adenylosuccinate lyase: purB (CORN_0028).
Step 3: AMP => ADP. ATP + AMP <=> 2 ADP (R00127, EC 2.7.4.3). Catalysed by adenylate kinase: adk (CORN_0730).
Step 4: ADP => ATP. ATP + NDP <=> ADP + Nucleoside triphosphate (R00331, EC 2.7.4.6). Catalysed by nucleoside-diphosphate kinase: ndk.

## Riboflavin biosynthesis, plants and bacteria, GTP => riboflavin/FMN/FAD (module M00125, partly present)
Step 1: GTP => 2,5-Diamino-6-(5-phospho-D-ribosylamino)pyrimidin-4(3H)-one. GTP + 4 H2O <=> Formate + 2,5-Diamino-6-(5-phospho-D-ribosylamino)pyrimidin-4(3H)-one + 2 Orthophosphate (R00425, EC 3.5.4.25). Catalysed by GTP cyclohydrolase II: ribA (CORN_1199); 3,4-dihydroxy 2-butanone 4-phosphate synthase / GTP cyclohydrolase II: ribAB (CORN_0684).
Step 2: 2,5-Diamino-6-(5-phospho-D-ribosylamino)pyrimidin-4(3H)-one => 5-Amino-6-(5'-phosphoribosylamino)uracil. 2,5-Diamino-6-(5-phospho-D-ribosylamino)pyrimidin-4(3H)-one + H2O <=> 5-Amino-6-(5'-phosphoribosylamino)uracil + Ammonia (R03459, EC 3.5.4.26). Catalysed by diaminohydroxyphosphoribosylaminopyrimidine deaminase / 5-amino-6-(5-phosphoribosylamino)uracil reductase: ribD (CORN_0230).
Step 3: 5-Amino-6-(5'-phosphoribosylamino)uracil => 5-Amino-6-(5'-phospho-D-ribitylamino)uracil. 5-Amino-6-(5'-phospho-D-ribitylamino)uracil + NADP+ <=> 5-Amino-6-(5'-phosphoribosylamino)uracil + NADPH + H+ (R03458, EC 1.1.1.193). Catalysed by diaminohydroxyphosphoribosylaminopyrimidine deaminase / 5-amino-6-(5-phosphoribosylamino)uracil reductase: ribD.
Step 4: 5-Amino-6-(5'-phospho-D-ribitylamino)uracil => 5-Amino-6-(1-D-ribitylamino)uracil. Reaction R07280. No gene is listed for this step.
Step 5: New starting compound: D-Ribulose 5-phosphate => L-3,4-Dihydroxybutan-2-one 4-phosphate. D-Ribulose 5-phosphate <=> L-3,4-Dihydroxybutan-2-one 4-phosphate + Formate (R07281, EC 4.1.99.12). Catalysed by 3,4-dihydroxy 2-butanone 4-phosphate synthase / GTP cyclohydrolase II: ribAB.
Step 6: 5-Amino-6-(1-D-ribitylamino)uracil + L-3,4-Dihydroxybutan-2-one 4-phosphate => 6,7-Dimethyl-8-(D-ribityl)lumazine. 5-Amino-6-(1-D-ribitylamino)uracil + L-3,4-Dihydroxybutan-2-one 4-phosphate <=> 6,7-Dimethyl-8-(D-ribityl)lumazine + 2 H2O + Orthophosphate (R04457, EC 2.5.1.78). Catalysed by 6,7-dimethyl-8-ribityllumazine synthase: ribH (CORN_0562).
Step 7: 6,7-Dimethyl-8-(D-ribityl)lumazine => Riboflavin. 2 6,7-Dimethyl-8-(D-ribityl)lumazine <=> Riboflavin + 5-Amino-6-(1-D-ribitylamino)uracil (R00066, EC 2.5.1.9). Catalysed by riboflavin synthase: ribE (CORN_1170).
Step 8: Riboflavin => FMN. ATP + Riboflavin <=> ADP + FMN (R00549, EC 2.7.1.26). Catalysed by riboflavin kinase / FMN adenylyltransferase: ribF (CORN_0760).
Step 9: FMN => FAD. ATP + FMN <=> Diphosphate + FAD (R00161, EC 2.7.7.2). Catalysed by riboflavin kinase / FMN adenylyltransferase: ribF.

## Pimeloyl-ACP biosynthesis, BioC-BioH pathway, malonyl-ACP => pimeloyl-ACP (module M00572, partly present)
Step 1: Malonyl-[acyl-carrier protein] => Malonyl-[acp] methyl ester. S-Adenosyl-L-methionine + Malonyl-[acyl-carrier protein] <=> S-Adenosyl-L-homocysteine + Malonyl-[acp] methyl ester (R09543, EC 2.1.1.197). Catalysed by malonyl-CoA O-methyltransferase: bioC (CORN_1464).
Step 2: Malonyl-[acp] methyl ester => 3-Ketoglutaryl-[acp] methyl ester. Malonyl-[acp] methyl ester + Malonyl-[acyl-carrier protein] <=> 3-Ketoglutaryl-[acp] methyl ester + CO2 + Acyl-carrier protein (R10115, EC 2.3.1.179). Catalysed by 3-oxoacyl-[acyl-carrier-protein] synthase II: fabF (CORN_0295).
Step 3: 3-Ketoglutaryl-[acp] methyl ester => 3-Hydroxyglutaryl-[acp] methyl ester. 3-Ketoglutaryl-[acp] methyl ester + NADPH + H+ <=> 3-Hydroxyglutaryl-[acp] methyl ester + NADP+ (R10116, EC 1.1.1.100). Catalysed by 3-oxoacyl-[acyl-carrier protein] reductase: fabG (CORN_0277).
Step 4: 3-Hydroxyglutaryl-[acp] methyl ester => Enoylglutaryl-[acp] methyl ester. 3-Hydroxyglutaryl-[acp] methyl ester <=> Enoylglutaryl-[acp] methyl ester + H2O (R10117, EC 4.2.1.59). Catalysed by 3-hydroxyacyl-[acyl-carrier-protein] dehydratase: fabZ (CORN_1480).
Step 5: Enoylglutaryl-[acp] methyl ester => Glutaryl-[acp] methyl ester. Reaction R10118. No gene is listed for this step.
Step 6: Glutaryl-[acp] methyl ester => 3-Ketopimeloyl-[acp] methyl ester. Glutaryl-[acp] methyl ester + Malonyl-[acyl-carrier protein] <=> 3-Ketopimeloyl-[acp] methyl ester + CO2 + Acyl-carrier protein (R10119, EC 2.3.1.179). Catalysed by 3-oxoacyl-[acyl-carrier-protein] synthase II: fabF.
Step 7: 3-Ketopimeloyl-[acp] methyl ester => 3-Hydroxypimeloyl-[acp] methyl ester. 3-Ketopimeloyl-[acp] methyl ester + NADPH + H+ <=> 3-Hydroxypimeloyl-[acp] methyl ester + NADP+ (R10120, EC 1.1.1.100). Catalysed by 3-oxoacyl-[acyl-carrier protein] reductase: fabG.
Step 8: 3-Hydroxypimeloyl-[acp] methyl ester => Enoylpimeloyl-[acp] methyl ester. 3-Hydroxypimeloyl-[acp] methyl ester <=> Enoylpimeloyl-[acp] methyl ester + H2O (R10121, EC 4.2.1.59). Catalysed by 3-hydroxyacyl-[acyl-carrier-protein] dehydratase: fabZ.
Step 9: Enoylpimeloyl-[acp] methyl ester => Pimeloyl-[acyl-carrier protein] methyl ester. Reaction R10122. No gene is listed for this step.
Step 10: Pimeloyl-[acyl-carrier protein] methyl ester => Pimeloyl-[acyl-carrier protein]. Pimeloyl-[acyl-carrier protein] methyl ester + H2O <=> Pimeloyl-[acyl-carrier protein] + Methanol (R09725, EC 3.1.1.85). Catalysed by pimeloyl-[acyl-carrier protein] methyl ester esterase: CORN_1465.

## Thiamine biosynthesis, prokaryotes, AIR (+ DXP/tyrosine) => TMP/TPP (module M00127, partly present)
Step 1: Sulfur-carrier protein => Adenylyl-[sulfur-carrier protein]. Sulfur-carrier protein + ATP <=> Adenylyl-[sulfur-carrier protein] + Diphosphate (R07459, EC 2.7.7.73). Catalysed by sulfur carrier protein ThiS adenylyltransferase: thiFIII (CORN_1220).
Step 2: Adenylyl-[sulfur-carrier protein] => Thiocarboxy-[sulfur-carrier protein]. Reaction R07461. No gene is listed for this step.
Step 3: New starting compound: L-Tyrosine => Iminoglycine. L-Tyrosine + S-Adenosyl-L-methionine + Reduced acceptor <=> Iminoglycine + 4-Cresol + 5'-Deoxyadenosine + L-Methionine + Acceptor (R10246, EC 4.1.99.19). Catalysed by 2-iminoacetate synthase: thiH (CORN_1218).
Step 4: 1-Deoxy-D-xylulose 5-phosphate + Iminoglycine + Thiocarboxy-[sulfur-carrier protein] => 2-[(2R,5Z)-2-Carboxy-4-methylthiazol-5(2H)-ylidene]ethyl phosphate. 1-Deoxy-D-xylulose 5-phosphate + Iminoglycine + Thiocarboxy-[sulfur-carrier protein] <=> 2-[(2R,5Z)-2-Carboxy-4-methylthiazol-5(2H)-ylidene]ethyl phosphate + Sulfur-carrier protein + 2 H2O (R10247, EC 2.8.1.10). Catalysed by thiazole synthase: thiG (CORN_1219).
Step 5: 2-[(2R,5Z)-2-Carboxy-4-methylthiazol-5(2H)-ylidene]ethyl phosphate => 2-(2-Carboxy-4-methylthiazol-5-yl)ethyl phosphate. Reaction R09977. No gene is listed for this step.
Step 6: New starting compound: Aminoimidazole ribotide => 4-Amino-2-methyl-5-(phosphooxymethyl)pyrimidine. Reaction R03472. No gene is listed for this step.
Step 7: 4-Amino-2-methyl-5-(phosphooxymethyl)pyrimidine => 4-Amino-5-hydroxymethyl-2-methylpyrimidine diphosphate. ATP + 4-Amino-2-methyl-5-(phosphooxymethyl)pyrimidine <=> ADP + 4-Amino-5-hydroxymethyl-2-methylpyrimidine diphosphate (R04509, EC 2.7.4.7). Catalysed by hydroxymethylpyrimidine/phosphomethylpyrimidine kinase: thiD (CORN_1194).
Step 8: 4-Amino-5-hydroxymethyl-2-methylpyrimidine diphosphate + 2-(2-Carboxy-4-methylthiazol-5-yl)ethyl phosphate => Thiamin monophosphate. 4-Amino-5-hydroxymethyl-2-methylpyrimidine diphosphate + 2-(2-Carboxy-4-methylthiazol-5-yl)ethyl phosphate <=> Thiamin monophosphate + Diphosphate + CO2 (R10712, EC 2.5.1.3). Catalysed by thiamine-phosphate pyrophosphorylase: thiE (CORN_1192), CORN_1217.
Step 9: Thiamin monophosphate => Thiamin diphosphate. ATP + Thiamin monophosphate <=> ADP + Thiamin diphosphate (R00617, EC 2.7.4.16). Catalysed by thiamine-monophosphate kinase: thiL (CORN_0411).

## De novo pyrimidine biosynthesis, glutamine (+ PRPP) => UMP (module M00051, partly present)
Step 1: L-Glutamine => Carbamoyl phosphate. 2 ATP + L-Glutamine + HCO3- + H2O <=> 2 ADP + Orthophosphate + L-Glutamate + Carbamoyl phosphate (R00575, EC 6.3.5.5). Catalysed by carbamoyl-phosphate synthase large subunit: carB (CORN_1475); carbamoyl-phosphate synthase small subunit: carA (CORN_0378).
Step 2: Carbamoyl phosphate => N-Carbamoyl-L-aspartate. Carbamoyl phosphate + L-Aspartate <=> Orthophosphate + N-Carbamoyl-L-aspartate (R01397, EC 2.1.3.2). Catalysed by aspartate carbamoyltransferase catalytic subunit: pyrB (CORN_1119).
Step 3: N-Carbamoyl-L-aspartate => (S)-Dihydroorotate. (S)-Dihydroorotate + H2O <=> N-Carbamoyl-L-aspartate (R01993, EC 3.5.2.3). Catalysed by dihydroorotase: pyrC (CORN_0043), CORN_1277.
Step 4: (S)-Dihydroorotate => Orotate. (S)-Dihydroorotate + Quinone <=> Orotate + Hydroquinone (R01868, EC 1.3.5.2). Catalysed by dihydroorotate dehydrogenase: pyrD (CORN_0710).
Step 5: Orotate + 5-Phospho-alpha-D-ribose 1-diphosphate => Orotidine 5'-phosphate. Orotidine 5'-phosphate + Diphosphate <=> Orotate + 5-Phospho-alpha-D-ribose 1-diphosphate (R01870, EC 2.4.2.10). Catalysed by orotate phosphoribosyltransferase: pyrE (CORN_1583).
Step 6: Orotidine 5'-phosphate => UMP. Orotidine 5'-phosphate <=> UMP + CO2 (R00965, EC 4.1.1.23). Catalysed by orotidine-5'-phosphate decarboxylase: pyrF (CORN_0564).

## Pyridoxal phosphate biosynthesis, erythrose-4P => pyridoxal-P (module M00124, partly present)
Step 1: D-Erythrose 4-phosphate <=> 4-Phospho-D-erythronate. Reaction R01825. No gene is listed for this step.
Step 2: 4-Phospho-D-erythronate <=> 2-Oxo-3-hydroxy-4-phosphobutanoate. Reaction R04210. No gene is listed for this step.
Step 3: 2-Oxo-3-hydroxy-4-phosphobutanoate <=> O-Phospho-4-hydroxy-L-threonine. O-Phospho-4-hydroxy-L-threonine + 2-Oxoglutarate <=> 2-Oxo-3-hydroxy-4-phosphobutanoate + L-Glutamate (R05085, EC 2.6.1.52). Catalysed by phosphoserine aminotransferase: serC (CORN_1426).
Step 4: O-Phospho-4-hydroxy-L-threonine => 2-Amino-3-oxo-4-phosphonooxybutyrate. O-Phospho-4-hydroxy-L-threonine + NAD+ <=> 2-Amino-3-oxo-4-phosphonooxybutyrate + NADH + H+ (R05681, EC 1.1.1.262). Catalysed by 4-hydroxythreonine-4-phosphate dehydrogenase: pdxA (CORN_0993).
Step 5: 2-Amino-3-oxo-4-phosphonooxybutyrate => 3-Amino-2-oxopropyl phosphate. 2-Amino-3-oxo-4-phosphonooxybutyrate <=> 3-Amino-2-oxopropyl phosphate + CO2 (R07406, EC 1.1.1.262). Catalysed by 4-hydroxythreonine-4-phosphate dehydrogenase: pdxA.
Step 6: 3-Amino-2-oxopropyl phosphate => Pyridoxine phosphate. 3-Amino-2-oxopropyl phosphate + 1-Deoxy-D-xylulose 5-phosphate <=> Pyridoxine phosphate + Orthophosphate + 2 H2O (R05838, EC 2.6.99.2). Catalysed by pyridoxine 5-phosphate synthase: pdxJ (CORN_0994).
Step 7: Pyridoxine phosphate => Pyridoxal phosphate. Reaction R00278. No gene is listed for this step.

## C1-unit interconversion, prokaryotes (module M00140, partly present)
Step 1: Tetrahydrofolate => 5,10-Methylenetetrahydrofolate. 5,10-Methylenetetrahydrofolate + Glycine + H2O <=> Tetrahydrofolate + L-Serine (R00945, EC 2.1.2.1). Catalysed by glycine hydroxymethyltransferase: glyA (CORN_0506).
Step 2: 5,10-Methylenetetrahydrofolate <=> 5,10-Methenyltetrahydrofolate. 5,10-Methylenetetrahydrofolate + NADP+ <=> 5,10-Methenyltetrahydrofolate + NADPH (R01220, EC 1.5.1.5). Catalysed by methylenetetrahydrofolate dehydrogenase (NADP+) / methenyltetrahydrofolate cyclohydrolase: folD (CORN_0603).
Step 3: 5,10-Methenyltetrahydrofolate <=> 10-Formyltetrahydrofolate. 5,10-Methenyltetrahydrofolate + H2O <=> 10-Formyltetrahydrofolate + H+ (R01655, EC 3.5.4.9). Catalysed by methylenetetrahydrofolate dehydrogenase (NADP+) / methenyltetrahydrofolate cyclohydrolase: folD.
Step 4: 10-Formyltetrahydrofolate => Tetrahydrofolate. Reaction R00943. No gene is listed for this step.

## Further reactions
Demethylmenaquinol => Menaquinol. Demethylmenaquinol + S-Adenosyl-L-methionine <=> Menaquinol + S-Adenosyl-L-homocysteine (R09736, EC 2.1.1.163). Catalysed by demethylmenaquinone methyltransferase / 2-methoxy-6-polyprenyl-1,4-benzoquinol methylase: ubiE (CORN_1428).
4-Hydroxybenzoate + all-trans-Polyprenyl diphosphate => 4-Hydroxy-3-polyprenylbenzoate. all-trans-Polyprenyl diphosphate + 4-Hydroxybenzoate <=> 4-Hydroxy-3-polyprenylbenzoate + Diphosphate (R05000, EC 2.5.1.39). Catalysed by 4-hydroxybenzoate polyprenyltransferase: ubiA (CORN_1508).
4-Hydroxy-3-polyprenylbenzoate => 2-Polyprenylphenol. 2-Polyprenylphenol + CO2 <=> 4-Hydroxy-3-polyprenylbenzoate (R04985, EC 4.1.1.98). Catalysed by 4-hydroxy-3-polyprenylbenzoate decarboxylase: menA (CORN_0865); flavin prenyltransferase: ubiX (CORN_0841).
2-Methoxy-6-all-trans-polyprenyl-1,4-benzoquinol => 5-Methoxy-2-methyl-3-(all-trans-polyprenyl)benzene-1,4-diol. S-Adenosyl-L-methionine + 2-Methoxy-6-all-trans-polyprenyl-1,4-benzoquinol <=> S-Adenosyl-L-homocysteine + 5-Methoxy-2-methyl-3-(all-trans-polyprenyl)benzene-1,4-diol (R09737, EC 2.1.1.201). Catalysed by demethylmenaquinone methyltransferase / 2-methoxy-6-polyprenyl-1,4-benzoquinol methylase: ubiE.
Coproporphyrin III => Fe-coproporphyrin III. Fe-coproporphyrin III + 2 H+ <=> Coproporphyrin III + Fe2+ (R11329, EC 4.99.1.9). Catalysed by protoporphyrin/coproporphyrin ferrochelatase: hemH.
Nicotinate D-ribonucleotide => Deamino-NAD+. ATP + Nicotinate D-ribonucleotide <=> Diphosphate + Deamino-NAD+ (R03005, EC 2.7.7.18). Catalysed by nicotinate-nucleotide adenylyltransferase: nadD (CORN_0425).
Deamino-NAD+ => NAD+. ATP + Deamino-NAD+ + Ammonia <=> AMP + Diphosphate + NAD+ (R00189, EC 6.3.1.5). Catalysed by NAD+ synthase: nadE (CORN_0961).
7,8-Dihydroneopterin => 6-(Hydroxymethyl)-7,8-dihydropterin. 7,8-Dihydroneopterin <=> Glycolaldehyde + 6-(Hydroxymethyl)-7,8-dihydropterin (R03504, EC 4.1.2.25). Catalysed by 7,8-dihydroneopterin aldolase/epimerase/oxygenase: folB (CORN_0181).
6-(Hydroxymethyl)-7,8-dihydropterin => Dihydropteroate. 6-(Hydroxymethyl)-7,8-dihydropterin + 4-Aminobenzoate <=> Dihydropteroate + H2O (R03066, EC 2.5.1.15). Catalysed by dihydropteroate synthase: folP (CORN_0757).
6-Hydroxymethyl-7,8-dihydropterin diphosphate => Dihydropteroate. 6-Hydroxymethyl-7,8-dihydropterin diphosphate + 4-Aminobenzoate <=> Diphosphate + Dihydropteroate (R03067, EC 2.5.1.15). Catalysed by dihydropteroate synthase: folP.
Dihydropteroate => Dihydrofolate. ATP + Dihydropteroate + L-Glutamate <=> ADP + Orthophosphate + Dihydrofolate (R02237, EC 6.3.2.12, 6.3.2.17). Catalysed by dihydrofolate synthase / folylpolyglutamate synthase: folC (CORN_1108).
D-Glucose 1-phosphate => UDP-glucose. UTP + D-Glucose 1-phosphate <=> Diphosphate + UDP-glucose (R00289, EC 2.7.7.9). Catalysed by UTP--glucose-1-phosphate uridylyltransferase: galU (CORN_0255).
6-Amino-6-deoxyfutalosine => Futalosine. 6-Amino-6-deoxyfutalosine + H2O <=> Futalosine + Ammonia (R10695, EC 3.5.4.40). Catalysed by aminodeoxyfutalosine deaminase: CORN_0232.
L-Valine <=> 3-Methyl-2-oxobutanoic acid. L-Valine + 2-Oxoglutarate <=> 3-Methyl-2-oxobutanoic acid + L-Glutamate (R01214, EC 2.6.1.42). Catalysed by branched-chain amino acid aminotransferase: ilvE (CORN_1484).
8-Amino-7-(carboxyamino)nonanoate => Dethiobiotin. 8-Amino-7-(carboxyamino)nonanoate + ATP <=> Dethiobiotin + ADP + Orthophosphate (R12934, EC 6.3.3.3). Catalysed by dethiobiotin synthetase: bioD.
Chorismate => 4-Amino-4-deoxychorismate. Chorismate + L-Glutamine <=> 4-Amino-4-deoxychorismate + L-Glutamate (R01716, EC 2.6.1.85). Catalysed by para-aminobenzoate synthetase component II: pabA (CORN_1050); para-aminobenzoate synthetase / 4-amino-4-deoxychorismate lyase: pabBC (CORN_1049).
4-Amino-4-deoxychorismate => 4-Aminobenzoate. 4-Amino-4-deoxychorismate <=> 4-Aminobenzoate + Pyruvate (R05553, EC 4.1.3.38). Catalysed by para-aminobenzoate synthetase / 4-amino-4-deoxychorismate lyase: pabBC.
GTP => 7,8-Dihydroneopterin 3'-triphosphate. GTP + H2O <=> 7,8-Dihydroneopterin 3'-triphosphate + Formate (R00424, EC 3.5.4.16). Catalysed by GTP cyclohydrolase IA: folE (CORN_1554); GTP cyclohydrolase I: CORN_1067.
7,8-Dihydroneopterin 3'-triphosphate => 6-Pyruvoyltetrahydropterin. 7,8-Dihydroneopterin 3'-triphosphate <=> 6-Pyruvoyltetrahydropterin + Triphosphate (R04286, EC 4.2.3.12). Catalysed by 6-pyruvoyltetrahydropterin/6-carboxytetrahydropterin synthase: queD (CORN_1503).
4-Methyl-5-(2-phosphooxyethyl)thiazole + 4-Amino-5-hydroxymethyl-2-methylpyrimidine diphosphate => Thiamin monophosphate. 4-Amino-5-hydroxymethyl-2-methylpyrimidine diphosphate + 4-Methyl-5-(2-phosphooxyethyl)thiazole <=> Diphosphate + Thiamin monophosphate (R03223, EC 2.5.1.3). Catalysed by thiamine-phosphate pyrophosphorylase: thiE, CORN_1217.
NAD+ => NADP+. ATP + NAD+ <=> ADP + NADP+ (R00104, EC 2.7.1.23). Catalysed by NAD+ kinase: ppnK (CORN_0732).
Tetrahydrofolate <=> THF-L-glutamate. ATP + Tetrahydrofolate + L-Glutamate <=> ADP + Orthophosphate + THF-L-glutamate (R00942, EC 6.3.2.17). Catalysed by dihydrofolate synthase / folylpolyglutamate synthase: folC.
Thiamine => 5-(2-Hydroxyethyl)-4-methylthiazole + 4-Amino-5-hydroxymethyl-2-methylpyrimidine. Thiamine + H2O <=> 4-Amino-5-hydroxymethyl-2-methylpyrimidine + 5-(2-Hydroxyethyl)-4-methylthiazole + H+ (R02133, EC 3.5.99.2). Catalysed by thiaminase (transcriptional activator TenA): CORN_0293.
4-Amino-5-hydroxymethyl-2-methylpyrimidine => 4-Amino-2-methyl-5-(phosphooxymethyl)pyrimidine. ATP + 4-Amino-5-hydroxymethyl-2-methylpyrimidine <=> ADP + 4-Amino-2-methyl-5-(phosphooxymethyl)pyrimidine (R03471, EC 2.7.1.49). Catalysed by hydroxymethylpyrimidine/phosphomethylpyrimidine kinase: thiD.
5-(2-Hydroxyethyl)-4-methylthiazole => 4-Methyl-5-(2-phosphooxyethyl)thiazole. ATP + 5-(2-Hydroxyethyl)-4-methylthiazole <=> ADP + 4-Methyl-5-(2-phosphooxyethyl)thiazole (R04448, EC 2.7.1.50). Catalysed by hydroxyethylthiazole kinase: thiM (CORN_1193).
L-Methionine => S-Adenosyl-L-methionine. Orthophosphate + Diphosphate + S-Adenosyl-L-methionine <=> ATP + L-Methionine + H2O (R00177, EC 2.5.1.6). Catalysed by S-adenosylmethionine synthetase: metK (CORN_1117).
Nicotinamide => Nicotinate. Nicotinamide + H2O <=> Nicotinate + Ammonia (R01268, EC 3.5.1.19). Catalysed by nicotinamidase/pyrazinamidase: pncA (CORN_0209).
Nicotinate => Nicotinate D-ribonucleotide. Nicotinate D-ribonucleotide + Diphosphate + ADP + Orthophosphate <=> Nicotinate + 5-Phospho-alpha-D-ribose 1-diphosphate + ATP + H2O + H+ (R01724, EC 6.3.4.21). Catalysed by nicotinate phosphoribosyltransferase: pncBI (CORN_1251).
L-Cysteine => [Enzyme]-S-sulfanylcysteine. [Enzyme]-cysteine + L-Cysteine <=> [Enzyme]-S-sulfanylcysteine + L-Alanine (R07460, EC 2.8.1.7). Catalysed by cysteine desulfurase: iscS (CORN_1559).
THF-polyglutamate <=> THF-polyglutamate. ATP + THF-polyglutamate(n) + L-Glutamate <=> ADP + Orthophosphate + THF-polyglutamate(n+1) (R04241, EC 6.3.2.17). Catalysed by dihydrofolate synthase / folylpolyglutamate synthase: folC.

## Other genes on the map
folK (CORN_0235): 6-hydroxymethyl-7,8-dihydropterin pyrophosphokinase [K00950; EC 2.7.6.3]

## Modules complete in this genome
Adenine ribonucleotide biosynthesis, IMP => ADP,ATP (M00049)
Pyrimidine ribonucleotide biosynthesis, UMP => UDP/UTP,CDP/CTP (M00052)
Coenzyme A biosynthesis, pantothenate => CoA (M00120)
Heme biosynthesis, plants and bacteria, glutamate => heme (M00121)
Biotin biosynthesis, pimeloyl-ACP/CoA => biotin (M00123)
Molybdenum cofactor biosynthesis, GTP => molybdenum cofactor (M00880)
Menaquinone biosynthesis, modified futalosine pathway (M00931)
